Aromatic Compounds Degradation, B Ketoadipate pathway in an organism or community that the file does not name
Subsystem of lane821s003044_shovill (franciscozorrilla/soil_auxo), a genome-scale metabolic model of an organism or community that the file does not name. It holds 7 reactions and 4 genes.
The model file names no subsystems; reactions are grouped by the subsystem or pathway that their identifiers have in BiGG, VMH, KEGG or MetaCyc, so a group may be only a fragment of its pathway.

1. Benzoate 1,2-dioxygenase, EC 1.14.12.10
   Benzoate + H+ + NADH + O2 -> Cis-1,2-Dihydroxycyclohexa-3,5-diene-1-carboxylate + NAD+  (cytosol)

2. 1,2-dihydrodihydroxybenzoate dehydrogenase, EC 1.3.1.25
   Cis-1,2-Dihydroxycyclohexa-3,5-diene-1-carboxylate + NAD+ -> Catechol + CO2 + NADH  (cytosol)
   Genes: contig00003_225

3. Catechol 1,2-dioxygenase;, EC 1.13.11.1
   Catechol + O2 -> Cis,cis-Muconate + 2 H+  (cytosol)
   Genes: contig00003_224

4. Muconate cycloisomerase, EC 5.5.1.1
   Cis,cis-Muconate + H+ <-> Mucolactone  (cytosol)

5. Mucolactone isomerase, EC 5.3.3.4
   Mucolactone <-> 5-Oxo-4,5-dihydrofuran-2-acetate  (cytosol)
   Genes: contig00003_223

6. 3-oxoadipate enol-lactone hydrolase, EC 3.1.1.24
   5-Oxo-4,5-dihydrofuran-2-acetate + H2O -> 3-Oxoadipate + H+  (cytosol)
   Genes: contig00003_220

7. 3-oxoadipate CoA-transferase, EC 2.8.3.6
   3-Oxoadipate + Succinyl-CoA -> 3-Oxoadipyl-CoA + Succinate  (cytosol)